One subsystem of SRR9222392.asm1 (Gibbons-Lab/2021_microbiome_course_data), a genome-scale metabolic model of an organism or community that the file does not name: 3 reactions and 3 genes.
The model file names no subsystems; reactions are grouped by the subsystem or pathway that their identifiers have in BiGG, VMH, KEGG or MetaCyc, so a group may be only a fragment of its pathway.

1. GDOCBIK
   Adenosyl cobinamide + GTP <-> Adenosyl cobinamide phosphate + GDP + H+  (cytosol)
   Genes: k79_699_105

2. SAMU3
   S-Adenosyl-L-methionine + 7 H+ + Uroporphyrinogen III -> S-Adenosyl-L-homocysteine + Precorrin-1  (cytosol)
   Genes: k79_352_59 or k79_352_61

3. ALMPC
   S-Adenosyl-L-methionine + Precorrin-1 -> S-Adenosyl-L-homocysteine + Dihydrosirohydrochlorin + 8 H+  (cytosol)
   Genes: k79_352_61

Subsystem: Vitamin B12 and protoheme metabolism